Mergem of Model Exported from COBRA Toolbox translated to bigg (mergem v1.1.0) (felipeg210303/GEMcompare): Amino acids and related molecules
Organism: an organism or community that the file does not name
25 reactions.
The model file names no subsystems; reactions are grouped by the subsystem or pathway that their identifiers have in BiGG, VMH, KEGG or MetaCyc, so a group may be only a fragment of its pathway.

1. Peptide methionine sulfoxide reductase msrB (EC 1.8.4.12)
   L-methionine-R-sulfoxide + Reduced thioredoxin ⇌ H2O + L-Methionine + Oxidized thioredoxin  (cytoplasm)

2. L amino acid ligase  Gly Met
   ATP + Glycine + L-Methionine → ADP + Gly-Met + H+ + Phosphate  (cytoplasm)

3. L amino acid ligase  Ala Met
   L-Alanine + ATP + L-Methionine → ADP + Ala Met + H+ + Phosphate  (cytoplasm)

4. L amino acid ligase  Thr Met
   ATP + L-Methionine + L-Threonine → ADP + H+ + Phosphate + Thr-Met  (cytoplasm)

5. L amino acid ligase  met phe
   ATP + L-Methionine + L-Phenylalanine → ADP + H+ + Met-Phe + Phosphate  (cytoplasm)

6. L amino acid ligase  Ala Val
   L-Alanine + ATP + L-Valine → ADP + Ala Val + H+ + Phosphate  (cytoplasm)

7. L amino acid ligase  Gly Leu
   ATP + Glycine + L-Leucine → ADP + Gly-Leu + H+ + Phosphate  (cytoplasm)

8. L amino acid ligase  ser leu
   ATP + L-Leucine + L-Serine → ADP + H+ + Phosphate + Ser Leu  (cytoplasm)

9. L amino acid ligase  Thr Leu
   ATP + L-Leucine + L-Threonine → ADP + H+ + Phosphate + Thr-Leu  (cytoplasm)

10. L amino acid ligase  Ser Ile
   ATP + L-Isoleucine + L-Serine → ADP + H+ + Phosphate + Ser Ile  (cytoplasm)

11. L amino acid ligase  gly phe
   ATP + Glycine + L-Phenylalanine → ADP + Gly-Phe + H+ + Phosphate  (cytoplasm)

12. L amino acid ligase  Thr Phe
   ATP + L-Phenylalanine + L-Threonine → ADP + H+ + Phosphate + Thr-Phe  (cytoplasm)

13. L amino acid ligase  L serylglycine
   ATP + Glycine + L-Serine → L Serylglycine + ADP + H+ + Phosphate  (cytoplasm)

14. L amino acid  Ala Tyr
   L-Alanine + ATP + L-Tyrosine → ADP + Ala Tyr + H+ + Phosphate  (cytoplasm)

15. L amino acid ligase  Ser Tyr
   ATP + L-Serine + L-Tyrosine → ADP + H+ + Phosphate + Ser Tyr  (cytoplasm)

16. L amino acid ligase  ala trp
   L-Alanine + ATP + L-Tryptophan → ADP + Ala Trp + H+ + Phosphate  (cytoplasm)

17. L amino acid ligase  ser trp
   ATP + L-Serine + L-Tryptophan → ADP + H+ + Phosphate + Ser Trp  (cytoplasm)

18. L amino acid ligase  ser gln
   ATP + L-Glutamine + L-Serine → ADP + H+ + Phosphate + Ser Gln  (cytoplasm)

19. L amino acid ligase  thr gln
   ATP + L-Glutamine + L-Threonine → ADP + H+ + Phosphate + Thr-Gln  (cytoplasm)

20. L amino acid ligase  ala asn
   L-Alanine + L-Asparagine + ATP → ADP + Ala Asn + H+ + Phosphate  (cytoplasm)

21. L amino acid ligase  Ser Ala
   L-Alanine + ATP + L-Serine → ADP + H+ + Phosphate + Ser Ala  (cytoplasm)

22. L amino acid ligase  Ala Ser
   L-Alanine + ATP + L-Serine → ADP + Ala Ser + H+ + Phosphate  (cytoplasm)

23. L amino acid ligase  Gly Cys
   ATP + L-Cysteine + Glycine → ADP + Gly-Cys + H+ + Phosphate  (cytoplasm)

24. Formylmethionine deformylase, EC 3.5.1.31
   N Formyl L methionine + H2O → Formate + L-Methionine  (cytoplasm)

25. Histidinol phosphate transaminase, EC 2.6.1.9
   L-Glutamate + 3-(Imidazol-4-yl)-2-oxopropyl phosphate ⇌ 2-Oxoglutarate + H+ + L-Histidinol phosphate  (cytoplasm)